One subsystem of 1262792.0 (lanl/friendlyNets), a genome-scale metabolic model of Clostridium sp. CAG:299: 11 reactions and 15 genes.
The model file names no subsystems; reactions are grouped by the subsystem or pathway that their identifiers have in BiGG, VMH, KEGG or MetaCyc, so a group may be only a fragment of its pathway.

- Oxaloacetate + ATP -> CO2 + Phosphoenolpyruvate + ADP in the cytosol. ATP:oxaloacetate carboxy-lyase (transphosphorylating;phosphoenolpyruvate-forming) (EC 4.1.1.49), encoded by CDD38716.1.
- Glyceraldehyde3-phosphate + NAD + Phosphate <-> 1,3-Bisphospho-D-glycerate + NADH + H+ in the cytosol. D-Glyceraldehyde-3-phosphate:NAD+ oxidoreductase(phosphorylating) (EC 1.2.1.12, 1.2.1.59), encoded by CDD44794.1.
- ATP + 3-Phosphoglycerate <-> ADP + 1,3-Bisphospho-D-glycerate in the cytosol. ATP:3-phospho-D-glycerate 1-phosphotransferase (EC 2.7.2.3), encoded by CDD44795.1.
- beta-D-Glucose 6-phosphate <-> D-fructose-6-phosphate in the cytosol. beta-D-Glucose 6-phosphate ketol-isomerase (EC 5.3.1.9), encoded by CDD45136.1.
- NAD + L-Lactate <-> NADH + Pyruvate + H+ in the cytosol. (S)-Lactate:NAD+ oxidoreductase (EC 1.1.1.27), encoded by CDD45269.1 or CDD39685.1.
- ATP + Pyruvate -> ADP + Phosphoenolpyruvate + H+ in the cytosol. ATP:pyruvate 2-O-phosphotransferase (EC 2.7.1.40), encoded by CDD40752.1.
- Pyruvate + TPP + H+ -> 2-Hydroxyethyl-ThPP + CO2 in the cytosol. pyruvate:thiamin diphosphate acetaldehydetransferase (decarboxylating) (EC 1.2.4.1, 2.2.1.6, 4.1.1.1), encoded by CDD43049.1 and CDD39191.1.
- Glyceraldehyde3-phosphate <-> Glycerone-phosphate in the cytosol. D-glyceraldehyde-3-phosphate aldose-ketose-isomerase (EC 5.3.1.1), encoded by CDD44796.1.
- 2-Phospho-D-glycerate <-> 3-Phosphoglycerate in the cytosol. 2-Phospho-D-glycerate 2,3-phosphomutase (EC 5.4.2.1, 5.4.2.11, 5.4.2.12), encoded by CDD44801.1.
- Ethanol + NAD <-> NADH + H+ + Acetaldehyde in the cytosol. Ethanol:NAD+ oxidoreductase (EC 1.1.1.1, 1.1.1.71), encoded by CDD44619.1 or CDD44620.1 or CDD45451.1.
- D-Glucose <-> beta-D-Glucose in the cytosol. D-glucose 1-epimerase (EC 5.1.3.3), encoded by CDD39441.1.

Subsystem: Glycolysis / Gluconeogenesis